AGORA2 Escherichia coli 101 1: O-glycan degradation
Organism: Escherichia coli 101 1
5 reactions and 2 genes.

1. GD1b synthase
   CMP-N-acetyl-beta-neuraminate(2-) + ganglioside GM1 <=> CMP + GD1b + H+  (cytosol)
   Genes: EC1011_RS17590

2. GD2 synthase
   N-Acetyl-D-galactosaminyl-1,4-beta-N-acetylneuraminyl-2,3-alpha-D- galactosyl-1,4-beta-D-glucosylceramide + CMP-N-acetyl-beta-neuraminate(2-) <=> CMP + GD2 + H+  (cytosol)
   Genes: EC1011_RS17590

3. GQ1 synthase
   CMP-N-acetyl-beta-neuraminate(2-) + GT1a <=> CMP + GQ1 + H+  (cytosol)
   Genes: EC1011_RS17590

4. GT1b synthase
   CMP-N-acetyl-beta-neuraminate(2-) + N-acetylneuraminosyl-D-galactosyl-N-acetyl-D-galactosaminyl-(N-acetylneuraminosyl)-D-galactosyl-D-glucosylceramide dianion <=> CMP + GT1b + H+  (cytosol)
   Genes: EC1011_RS17590

5. Sialidase, Cytosol (Neu2)
   GT1b + H2O => N-acetylneuraminate + GD1b  (cytosol)
   Genes: WP_000871512.1
   MetaNetX MNXR85310